Butanoate metabolism in Escherichia coli 2726950
Subsystem of AGORA2 Escherichia coli 2726950, a genome-scale metabolic model of Escherichia coli 2726950, version 2.01. It holds 9 reactions and 10 genes.

- (S)-3-hydroxybutanoyl-CoA(4-) <-> (R)-3-hydroxybutanoyl-CoA(4-) in the cytosol. (S)-3-Hydroxybutanoyl-coa[c] 3-epimerase (EC 5.1.2.3), encoded by (EC2726950_RS14520 or EC2726950_RS22605) or (EC2726950_RS14520 or EC2726950_RS22605). MetaNetX MNXR6494.
- Acetoacetyl-CoA + Acetate <-> Acetoacetate + Acetyl-CoA in the cytosol. Acetyl-CoA:acetoacetyl-CoA transferase, reversible (EC 2.8.3.8), encoded by (EC2726950_RS10590 or EC2726950_RS13910) and (EC2726950_RS13915 or EC2726950_RS10590). MetaNetX MNXR340.
- (R)-3-hydroxybutyrate + NAD+ <-> Acetoacetate + H+ + NADH in the cytosol. (R)-3-Hydroxybutanoate:NAD+ oxidoreductase (EC 1.1.1.30), encoded by EC2726950_RS16540. MetaNetX MNXR943.
- Acetate + Butanoyl-CoA <-> Acetyl-CoA + Butyrate in the cytosol. Acetyl-CoA:butyrate-CoA transferase, reversible (EC 2.8.3.8), encoded by (EC2726950_RS10590 or EC2726950_RS13910) and (EC2726950_RS10590 or EC2726950_RS13915). MetaNetX MNXR980.
- FAD + glutaryl-CoA(5-) + H+ -> crotonoyl-CoA(4-) + CO2 + FADH2 in the cytosol. glutaryl-CoA dehydrogenase (EC 1.3.8.6), no gene assigned. MetaNetX MNXR83034.
- crotonoyl-CoA(4-) + H+ + NADH <-> Butanoyl-CoA + NAD+ in the cytosol. acyl-CoA dehydrogenase (butanoyl-CoA) (EC 1.3.8.1), encoded by EC2726950_RS02665. MetaNetX MNXR410.
- D-Malate + NAD+ -> CO2 + NADH + Pyruvate in the cytosol. malate decarboxylating oxidoreductase (decarboxylating) (EC 1.1.1.83), encoded by EC2726950_RS11345 and EC2726950_RS11345. MetaNetX MNXR3382.
- H2O + NAD+ + Succinic semialdehyde <-> 2 H+ + NADH + Succinate in the cytosol. succinate-semialdehyde dehydrogenase (NAD), reversible (EC 1.2.1.16, 1.2.1.24), encoded by EC2726950_RS09575. MetaNetX MNXR4909.
- H2O + NADP+ + Succinic semialdehyde <-> 2 H+ + NADPH + Succinate in the cytosol. succinate-semialdehyde dehydrogenase (NADP), reversible (EC 1.2.1.16), encoded by EC2726950_RS16160. MetaNetX MNXR4910.

Genes: EC2726950_RS14520, EC2726950_RS22605, EC2726950_RS10590, EC2726950_RS13910, EC2726950_RS13915, EC2726950_RS02665, EC2726950_RS16540, EC2726950_RS11345, EC2726950_RS09575, EC2726950_RS16160